Riboflavin metabolism in an organism or community that the file does not name
Subsystem of workspaceWorkingMsiModel25Aug (franciscozorrilla/Chalmers-iGEM2018), a genome-scale metabolic model of an organism or community that the file does not name. It holds 5 reactions.

1. HMR_6506, EC 2.7.1.26
   m01371c + m02842c → m01285c + m01828c

2. HMR_6507, EC 3.1.3.2
   m01828c + m02040c → m02751c + m02842c

3. HMR_6508, EC 2.7.7.2
   m01371c + m01828c → m01802c + m02759c

4. HMR_6509, EC 3.6.1.9, 3.6.1.18
   m01802c + m02040c → m01334c + m01828c

5. HMR_6511, EC 1.5.1.30
   m01802c + m02039c + m02555c → m01803c + m02554c